# Carbon metabolism - Francisella uliginis
KEGG pathway frx01200
Organism: Francisella uliginis (Prokaryotes > Bacteria > other Gammaproteobacteria > Francisella)
The steps and any description are KEGG's general ones. This genome's genes are matched to them by orthology.
Class: Pathway map

[Citrate cycle (TCA cycle, Krebs cycle) (module M00009, complete in this genome)]
1) Acetyl-CoA + Oxaloacetate <=> Citrate. Citrate + CoA <=> Acetyl-CoA + H2O + Oxaloacetate (R00351, EC 2.3.3.1). Catalysed by citrate synthase: F7310_09365.
2) Citrate => Isocitrate. Citrate <=> cis-Aconitate + H2O (R01325, EC 4.2.1.3). Catalysed by aconitate hydratase: F7310_09235. Then: Isocitrate <=> cis-Aconitate + H2O (R01900, EC 4.2.1.3). Catalysed by aconitate hydratase: F7310_09235. Alternatively: Citrate <=> Isocitrate (R01324, EC 4.2.1.3). Catalysed by aconitate hydratase: F7310_09235.
3) Isocitrate => 2-Oxoglutarate. Isocitrate + NADP+ <=> Oxalosuccinate + NADPH + H+ (R01899, EC 1.1.1.42). Catalysed by isocitrate dehydrogenase: F7310_02785. Then: Oxalosuccinate <=> 2-Oxoglutarate + CO2 (R00268, EC 1.1.1.42). Catalysed by isocitrate dehydrogenase: F7310_02785. Alternatively: Isocitrate + NADP+ <=> 2-Oxoglutarate + CO2 + NADPH + H+ (R00267, EC 1.1.1.42). Catalysed by isocitrate dehydrogenase: F7310_02785.
4) 2-Oxoglutarate + Enzyme N6-(lipoyl)lysine => [Dihydrolipoyllysine-residue succinyltransferase] S-succinyldihydrolipoyllysine. 2-Oxoglutarate + Thiamin diphosphate <=> 3-Carboxy-1-hydroxypropyl-ThPP + CO2 (R00621, EC 1.2.4.2). Catalysed by 2-oxoglutarate dehydrogenase E1 component: F7310_09340. Then: 3-Carboxy-1-hydroxypropyl-ThPP + Enzyme N6-(lipoyl)lysine <=> [Dihydrolipoyllysine-residue succinyltransferase] S-succinyldihydrolipoyllysine + Thiamin diphosphate (R03316, EC 1.2.4.2). Catalysed by 2-oxoglutarate dehydrogenase E1 component: F7310_09340. Alternatively: 2-Oxoglutarate + Enzyme N6-(lipoyl)lysine <=> [Dihydrolipoyllysine-residue succinyltransferase] S-succinyldihydrolipoyllysine + CO2 (R01700, EC 1.2.4.2). Catalysed by 2-oxoglutarate dehydrogenase E1 component: F7310_09340.
5) [Dihydrolipoyllysine-residue succinyltransferase] S-succinyldihydrolipoyllysine => Succinyl-CoA + Enzyme N6-(dihydrolipoyl)lysine. Succinyl-CoA + Enzyme N6-(dihydrolipoyl)lysine <=> CoA + [Dihydrolipoyllysine-residue succinyltransferase] S-succinyldihydrolipoyllysine (R02570, EC 2.3.1.61). Catalysed by 2-oxoglutarate dehydrogenase E2 component (dihydrolipoamide succinyltransferase): F7310_09335.
6) Enzyme N6-(dihydrolipoyl)lysine => Enzyme N6-(lipoyl)lysine. Enzyme N6-(dihydrolipoyl)lysine + NAD+ <=> Enzyme N6-(lipoyl)lysine + NADH + H+ (R07618, EC 1.8.1.4). Catalysed by dihydrolipoyl dehydrogenase: F7310_08305.
7) Succinyl-CoA <=> Succinate. ATP + Succinate + CoA <=> ADP + Orthophosphate + Succinyl-CoA (R00405, EC 6.2.1.5). Catalysed by succinyl-CoA synthetase alpha subunit: F7310_03135; succinyl-CoA synthetase beta subunit: F7310_03140.
8) Succinate <=> Fumarate. Quinone + Succinate <=> Hydroquinone + Fumarate (R02164, EC 1.3.5.1). Catalysed by succinate dehydrogenase flavoprotein subunit: F7310_09350; succinate dehydrogenase iron-sulfur subunit: F7310_09345; succinate dehydrogenase cytochrome b subunit: F7310_09360; succinate dehydrogenase membrane anchor subunit: F7310_09355.
9) Fumarate <=> (S)-Malate. (S)-Malate <=> Fumarate + H2O (R01082, EC 4.2.1.2). Catalysed by fumarate hydratase, class I: F7310_01895; fumarate hydratase, class II: F7310_00445.
10) (S)-Malate <=> Oxaloacetate. (S)-Malate + NAD+ <=> Oxaloacetate + NADH + H+ (R00342, EC 1.1.1.37). Catalysed by malate dehydrogenase: F7310_05410.

[Glycolysis, core module involving three-carbon compounds (module M00002, complete in this genome)]
1) Glycerone phosphate <=> D-Glyceraldehyde 3-phosphate. D-Glyceraldehyde 3-phosphate <=> Glycerone phosphate (R01015, EC 5.3.1.1). Catalysed by triosephosphate isomerase (TIM): F7310_09320.
2) D-Glyceraldehyde 3-phosphate <=> 3-Phospho-D-glyceroyl phosphate. D-Glyceraldehyde 3-phosphate + Orthophosphate + NAD+ <=> 3-Phospho-D-glyceroyl phosphate + NADH + H+ (R01061, EC 1.2.1.12). Catalysed by glyceraldehyde 3-phosphate dehydrogenase (phosphorylating): F7310_07305.
3) 3-Phospho-D-glyceroyl phosphate <=> 3-Phospho-D-glycerate. ATP + 3-Phospho-D-glycerate <=> ADP + 3-Phospho-D-glyceroyl phosphate (R01512, EC 2.7.2.3). Catalysed by phosphoglycerate kinase: F7310_07300.
4) 3-Phospho-D-glycerate <=> 2-Phospho-D-glycerate. 2-Phospho-D-glycerate <=> 3-Phospho-D-glycerate (R01518, EC 5.4.2.12). Catalysed by 2,3-bisphosphoglycerate-independent phosphoglycerate mutase: F7310_07085.
5) 2-Phospho-D-glycerate <=> Phosphoenolpyruvate. 2-Phospho-D-glycerate <=> Phosphoenolpyruvate + H2O (R00658, EC 4.2.1.11). Catalysed by enolase 1/2/3: F7310_03290.
6) Phosphoenolpyruvate => Pyruvate. ATP + Pyruvate <=> ADP + Phosphoenolpyruvate (R00200, EC 2.7.1.40). Catalysed by pyruvate kinase: F7310_07295.

[Pentose phosphate pathway, non-oxidative phase, fructose-6P => ribose-5P (module M00007, complete in this genome)]
1) D-Fructose 6-phosphate + D-Glyceraldehyde 3-phosphate <=> D-Erythrose 4-phosphate + D-Xylulose 5-phosphate (R01067, EC 2.2.1.1). Catalysed by transketolase: F7310_07310.
2) D-Erythrose 4-phosphate + D-Fructose 6-phosphate <=> Sedoheptulose 7-phosphate + D-Glyceraldehyde 3-phosphate. Sedoheptulose 7-phosphate + D-Glyceraldehyde 3-phosphate <=> D-Erythrose 4-phosphate + D-Fructose 6-phosphate (R08575, EC 2.2.1.2). Catalysed by transaldolase: F7310_05930.
3) Sedoheptulose 7-phosphate + D-Glyceraldehyde 3-phosphate <=> D-Ribose 5-phosphate + D-Xylulose 5-phosphate (R01641, EC 2.2.1.1). Catalysed by transketolase: F7310_07310.
4) D-Xylulose 5-phosphate <=> D-Ribulose 5-phosphate. D-Ribulose 5-phosphate <=> D-Xylulose 5-phosphate (R01529, EC 5.1.3.1). Catalysed by ribulose-phosphate 3-epimerase: F7310_06830.
5) D-Ribulose 5-phosphate <=> D-Ribose 5-phosphate. D-Ribose 5-phosphate <=> D-Ribulose 5-phosphate (R01056, EC 5.3.1.6). Catalysed by ribose 5-phosphate isomerase A: F7310_06600.

[Glycine cleavage system (module M00621, complete in this genome)]
1) Glycine + Lipoylprotein <=> [Protein]-S8-aminomethyldihydrolipoyllysine + CO2 (R03425, EC 1.4.4.2). Catalysed by glycine cleavage system P protein (glycine dehydrogenase) subunit 1: F7310_08065; glycine cleavage system P protein (glycine dehydrogenase) subunit 2: F7310_08060.
2) [Protein]-S8-aminomethyldihydrolipoyllysine + Tetrahydrofolate <=> Dihydrolipoylprotein + 5,10-Methylenetetrahydrofolate + Ammonia (R04125, EC 2.1.2.10). Catalysed by glycine cleavage system T protein (aminomethyltransferase): gcvT (F7310_08075).
3) Dihydrolipoylprotein => Lipoylprotein. Dihydrolipoylprotein + NAD+ <=> Lipoylprotein + NADH + H+ (R03815, EC 1.8.1.4). Catalysed by dihydrolipoyl dehydrogenase: F7310_08305.
4) From the substrate of step 2: Glycine + Tetrahydrofolate => Ammonia + 5,10-Methylenetetrahydrofolate. Glycine + Tetrahydrofolate + NAD+ <=> 5,10-Methylenetetrahydrofolate + Ammonia + CO2 + NADH + H+ (R01221, EC 1.4.1.27). Catalysed by glycine cleavage system P protein (glycine dehydrogenase) subunit 1: F7310_08065; glycine cleavage system P protein (glycine dehydrogenase) subunit 2: F7310_08060; dihydrolipoyl dehydrogenase: F7310_08305; glycine cleavage system T protein (aminomethyltransferase): gcvT; glycine cleavage system H protein: F7310_06665, F7310_08070.

[Serine biosynthesis, glycerate-3P => serine (module M00020, complete in this genome)]
1) 3-Phospho-D-glycerate => 3-Phosphonooxypyruvate. 3-Phospho-D-glycerate + NAD+ <=> 3-Phosphonooxypyruvate + NADH + H+ (R01513, EC 1.1.1.95). Catalysed by D-3-phosphoglycerate dehydrogenase / 2-oxoglutarate reductase: F7310_03615.
2) 3-Phosphonooxypyruvate => O-Phospho-L-serine. O-Phospho-L-serine + 2-Oxoglutarate <=> 3-Phosphonooxypyruvate + L-Glutamate (R04173, EC 2.6.1.52). Catalysed by phosphoserine aminotransferase: F7310_05805.
3) O-Phospho-L-serine => L-Serine. O-Phospho-L-serine + H2O <=> L-Serine + Orthophosphate (R00582, EC 3.1.3.3). Catalysed by phosphoserine phosphatase: F7310_03770.

[Phosphate acetyltransferase-acetate kinase pathway, acetyl-CoA => acetate (module M00579, complete in this genome)]
1) Acetyl-CoA <=> Acetyl phosphate. Acetyl-CoA + Orthophosphate <=> CoA + Acetyl phosphate (R00230, EC 2.3.1.8). Catalysed by phosphate acetyltransferase: F7310_00625.
2) Acetyl phosphate <=> Acetate. ATP + Acetate <=> ADP + Acetyl phosphate (R00315, EC 2.7.2.1). Catalysed by acetate kinase: F7310_00620.

[Reductive pentose phosphate cycle (Calvin cycle) (module M00165, partly present)]
1) CO2 + D-Ribulose 1,5-bisphosphate => 3-Phospho-D-glycerate. Reaction R00024. No gene is listed for this step.
2) 3-Phospho-D-glycerate <=> 3-Phospho-D-glyceroyl phosphate. Reaction R01512 (F7310_07300), as in step 3 of module M00002.
3) 3-Phospho-D-glyceroyl phosphate <=> D-Glyceraldehyde 3-phosphate. Reaction R01061 (F7310_07305), as in step 2 of module M00002.
4) D-Glyceraldehyde 3-phosphate <=> Glycerone phosphate. Reaction R01015 (F7310_09320), as in step 1 of module M00002.
5) D-Glyceraldehyde 3-phosphate + Glycerone phosphate <=> D-Fructose 1,6-bisphosphate. D-Fructose 1,6-bisphosphate <=> Glycerone phosphate + D-Glyceraldehyde 3-phosphate (R01068, EC 4.1.2.13). Catalysed by fructose-bisphosphate aldolase, class II: F7310_07290.
6) D-Fructose 1,6-bisphosphate => D-Fructose 6-phosphate. D-Fructose 1,6-bisphosphate + H2O <=> D-Fructose 6-phosphate + Orthophosphate (R00762, EC 3.1.3.11). Catalysed by fructose-1,6-bisphosphatase II: F7310_01695.
7) D-Fructose 6-phosphate + D-Glyceraldehyde 3-phosphate <=> D-Erythrose 4-phosphate + D-Xylulose 5-phosphate. Reaction R01067 (F7310_07310), as in step 1 of module M00007.
8) D-Erythrose 4-phosphate + Glycerone phosphate => Sedoheptulose 1,7-bisphosphate. Sedoheptulose 1,7-bisphosphate <=> Glycerone phosphate + D-Erythrose 4-phosphate (R01829, EC 4.1.2.13). Catalysed by fructose-bisphosphate aldolase, class II: F7310_07290.
9) From the product of step 7: D-Erythrose 4-phosphate + D-Fructose 6-phosphate <=> Sedoheptulose 7-phosphate + D-Glyceraldehyde 3-phosphate. Reaction R08575 (F7310_05930), as in step 2 of module M00007.
10) From the product of step 8: Sedoheptulose 1,7-bisphosphate => Sedoheptulose 7-phosphate. Reaction R01845. No gene is listed for this step.
11) Sedoheptulose 7-phosphate + D-Glyceraldehyde 3-phosphate <=> D-Ribose 5-phosphate + D-Xylulose 5-phosphate. Reaction R01641 (F7310_07310), as in step 3 of module M00007.
12) D-Ribose 5-phosphate <=> D-Ribulose 5-phosphate. Reaction R01056 (F7310_06600), as in step 5 of module M00007.
13) From the product of step 11: D-Xylulose 5-phosphate <=> D-Ribulose 5-phosphate. Reaction R01529 (F7310_06830), as in step 4 of module M00007.
14) D-Ribulose 5-phosphate => D-Ribulose 1,5-bisphosphate. Reaction R01523. No gene is listed for this step.

[Glycolysis (Embden-Meyerhof pathway), glucose => pyruvate (module M00001, partly present)]
1) alpha-D-Glucose => alpha-D-Glucose 6-phosphate. ATP + alpha-D-Glucose <=> ADP + alpha-D-Glucose 6-phosphate (R01786, EC 2.7.1.2). Catalysed by glucokinase: F7310_02460; glucokinase: F7310_03270, F7310_03275, F7310_04990.
2) alpha-D-Glucose 6-phosphate <=> D-Fructose 6-phosphate (R13199, EC 5.3.1.9). Catalysed by glucose-6-phosphate isomerase: F7310_04640.
3) D-Fructose 6-phosphate => D-Fructose 1,6-bisphosphate. Reaction R00756 or R05805. No gene is listed for this step.
4) D-Fructose 1,6-bisphosphate <=> Glycerone phosphate + D-Glyceraldehyde 3-phosphate. Reaction R01068 (F7310_07290), as in step 5 of module M00165.
5) Glycerone phosphate <=> D-Glyceraldehyde 3-phosphate. Reaction R01015 (F7310_09320), as in step 1 of module M00002.
6) D-Glyceraldehyde 3-phosphate <=> 3-Phospho-D-glyceroyl phosphate. Reaction R01061 (F7310_07305), as in step 2 of module M00002.
7) 3-Phospho-D-glyceroyl phosphate <=> 3-Phospho-D-glycerate. Reaction R01512 (F7310_07300), as in step 3 of module M00002.
8) 3-Phospho-D-glycerate <=> 2-Phospho-D-glycerate. Reaction R01518 (F7310_07085), as in step 4 of module M00002.
9) 2-Phospho-D-glycerate <=> Phosphoenolpyruvate. Reaction R00658 (F7310_03290), as in step 5 of module M00002.
10) Phosphoenolpyruvate => Pyruvate. Reaction R00200 (F7310_07295), as in step 6 of module M00002.

[Semi-phosphorylative Entner-Doudoroff pathway, gluconate => glycerate-3P (module M00308, partly present)]
1) D-Gluconic acid => 2-Dehydro-3-deoxy-D-gluconate. Reaction R01538. No gene is listed for this step.
2) 2-Dehydro-3-deoxy-D-gluconate => 2-Dehydro-3-deoxy-6-phospho-D-gluconate. ATP + 2-Dehydro-3-deoxy-D-gluconate <=> ADP + 2-Dehydro-3-deoxy-6-phospho-D-gluconate (R01541, EC 2.7.1.45). Catalysed by 2-dehydro-3-deoxygluconokinase: F7310_04785.
3) 2-Dehydro-3-deoxy-6-phospho-D-gluconate <=> D-Glyceraldehyde 3-phosphate + Pyruvate (R05605, EC 4.1.2.14). Catalysed by 2-dehydro-3-deoxyphosphogluconate aldolase / (4S)-4-hydroxy-2-oxoglutarate aldolase: F7310_04780.
4) D-Glyceraldehyde 3-phosphate <=> 3-Phospho-D-glyceroyl phosphate. Reaction R01061 (F7310_07305), as in step 2 of module M00002.
5) 3-Phospho-D-glyceroyl phosphate <=> 3-Phospho-D-glycerate. Reaction R01512 (F7310_07300), as in step 3 of module M00002.

[C4-dicarboxylic acid cycle, phosphoenolpyruvate carboxykinase type (module M00170, partly present)]
1) Phosphoenolpyruvate => Oxaloacetate. Orthophosphate + Oxaloacetate <=> H2O + Phosphoenolpyruvate + CO2 (R00345, EC 4.1.1.31). Catalysed by phosphoenolpyruvate carboxylase: F7310_01155.
2) Oxaloacetate <=> L-Aspartate. Reaction R00355. No gene is listed for this step.
3) L-Aspartate <=> Oxaloacetate. Reaction R00355. No gene is listed for this step.
4) Oxaloacetate => Phosphoenolpyruvate. ATP + Oxaloacetate <=> ADP + Phosphoenolpyruvate + CO2 (R00341, EC 4.1.1.49). Catalysed by phosphoenolpyruvate carboxykinase (ATP): F7310_07845.

[Further reactions]
Acetyl-CoA => Malonyl-CoA. ATP + Acetyl-CoA + HCO3- <=> ADP + Orthophosphate + Malonyl-CoA (R00742, EC 6.4.1.2). Catalysed by acetyl-CoA carboxylase, biotin carboxylase subunit: F7310_02970; acetyl-CoA carboxylase carboxyl transferase subunit alpha: F7310_08505; acetyl-CoA carboxylase carboxyl transferase subunit beta: F7310_01480; acetyl-CoA carboxylase biotin carboxyl carrier protein: F7310_02975.
(S)-3-Hydroxybutanoyl-CoA <=> Acetoacetyl-CoA. (S)-3-Hydroxybutanoyl-CoA + NAD+ <=> Acetoacetyl-CoA + NADH + H+ (R01975, EC 1.1.1.35). Catalysed by 3-hydroxyacyl-CoA dehydrogenase: F7310_02765.
Pyruvate => Phosphoenolpyruvate. ATP + Pyruvate + Orthophosphate <=> AMP + Phosphoenolpyruvate + Diphosphate (R00206, EC 2.7.9.1). Catalysed by pyruvate, orthophosphate dikinase: F7310_00280.
Glycine => L-Serine. 5,10-Methylenetetrahydrofolate + Glycine + H2O <=> Tetrahydrofolate + L-Serine (R00945, EC 2.1.2.1). Catalysed by glycine hydroxymethyltransferase: glyA (F7310_03565).
(S)-Malate <=> Pyruvate. (S)-Malate + NAD+ <=> Pyruvate + CO2 + NADH + H+ (R00214, EC 1.1.1.38). Catalysed by malate dehydrogenase (oxaloacetate-decarboxylating): F7310_02370.
Acetate => Acetyl-CoA. ATP + Acetate + CoA <=> AMP + Diphosphate + Acetyl-CoA (R00235, EC 6.2.1.1). Catalysed by acetyl-CoA synthetase: F7310_04570.
10-Formyltetrahydrofolate => 5,10-Methenyltetrahydrofolate. 5,10-Methenyltetrahydrofolate + H2O <=> 10-Formyltetrahydrofolate + H+ (R01655, EC 3.5.4.9). Catalysed by methylenetetrahydrofolate dehydrogenase (NADP+) / methenyltetrahydrofolate cyclohydrolase: F7310_02240.
5,10-Methenyltetrahydrofolate => 5,10-Methylenetetrahydrofolate. 5,10-Methylenetetrahydrofolate + NADP+ <=> 5,10-Methenyltetrahydrofolate + NADPH (R01220, EC 1.5.1.5). Catalysed by methylenetetrahydrofolate dehydrogenase (NADP+) / methenyltetrahydrofolate cyclohydrolase: F7310_02240.
D-Ribose 5-phosphate <=> 5-Phospho-alpha-D-ribose 1-diphosphate. ATP + D-Ribose 5-phosphate <=> AMP + 5-Phospho-alpha-D-ribose 1-diphosphate (R01049, EC 2.7.6.1). Catalysed by ribose-phosphate pyrophosphokinase: F7310_04310.
Pyruvate => Acetyl-CoA. Pyruvate + CoA + NAD+ <=> Acetyl-CoA + CO2 + NADH + H+ (R00209, EC 1.2.1.104). Catalysed by pyruvate dehydrogenase E1 component: F7310_08315; dihydrolipoyl dehydrogenase: F7310_08305; pyruvate dehydrogenase E2 component (dihydrolipoyllysine-residue acetyltransferase): F7310_08310.
2-Oxoglutarate => Succinyl-CoA. 2-Oxoglutarate + CoA + NAD+ <=> Succinyl-CoA + CO2 + NADH + H+ (R08549, EC 1.2.1.105). Catalysed by 2-oxoglutarate dehydrogenase E1 component: F7310_09340; dihydrolipoyl dehydrogenase: F7310_08305; 2-oxoglutarate dehydrogenase E2 component (dihydrolipoamide succinyltransferase): F7310_09335.
alpha-D-Glucose 6-phosphate <=> beta-D-Fructose 6-phosphate (R02740, EC 5.3.1.9). Catalysed by glucose-6-phosphate isomerase: F7310_04640.
L-Serine => Ammonia + Pyruvate. L-Serine <=> Pyruvate + Ammonia (R00220, EC 4.3.1.17). Catalysed by L-serine dehydratase: F7310_03810.
Formaldehyde => Formate. S-(Hydroxymethyl)glutathione + NAD+ <=> S-Formylglutathione + NADH + H+ (R06983, EC 1.1.1.284). Catalysed by S-(hydroxymethyl)glutathione dehydrogenase / alcohol dehydrogenase: F7310_02205.

[Modules complete in this genome]
Serine biosynthesis, glycerate-3P => serine (M00020)
Citrate cycle, first carbon oxidation, oxaloacetate => 2-oxoglutarate (M00010)
Citrate cycle, second carbon oxidation, 2-oxoglutarate => oxaloacetate (M00011)
Glycolysis, core module involving three-carbon compounds (M00002)
PRPP biosynthesis, ribose-5P => PRPP (M00005)
Pentose phosphate pathway, non-oxidative phase, fructose-6P => ribose-5P (M00007)
Citrate cycle (TCA cycle, Krebs cycle) (M00009)
Glycine cleavage system (M00621)
Phosphate acetyltransferase-acetate kinase pathway, acetyl-CoA => acetate (M00579)
CAM (Crassulacean acid metabolism), dark (M00168)
Pyruvate oxidation, pyruvate => acetyl-CoA (M00307)
